# Other glycan degradation - Lactiplantibacillus plantarum WCFS1
KEGG pathway lpl00511
Organism: Lactiplantibacillus plantarum WCFS1 (Prokaryotes > Bacteria > Bacilli > Lactiplantibacillus)
Projected from a reference pathway through KEGG orthologs, so not all of it need apply to this organism.
Class: Metabolism > Glycan biosynthesis and metabolism

## Genes
- lacL (lp_3483): beta-galactosidase, large subunit [K01190; EC 3.2.1.23]
- lacM (lp_3484): beta-galactosidase, small subunit [K01190; EC 3.2.1.23]
- gcnA (lp_3645): beta hexosamidase or lacto-N-biosidase or beta N-acetylglucosamidase [K12373; EC 3.2.1.52]
- lp_3631: alpha-mannosidase (promiscuous) [K01191; EC 3.2.1.24]
